Pathway: Metabolic pathways - Methanoregula formicica (part 4 of 4)
KEGG pathway mfo01100
Organism: Methanoregula formicica (Prokaryotes > Archaea > Methanobacteriota > Methanoregula)
Projected from a reference pathway through KEGG orthologs, so not all of it need apply to this organism.

Further reactions
- L-Ornithine <=> Putrescine. L-Ornithine <=> Putrescine + CO2 (R00670, EC 4.1.1.17). Catalysed by ornithine decarboxylase: Metfor_1104.
- Betaine aldehyde <=> Betaine. Betaine aldehyde + NAD+ + H2O <=> Betaine + NADH + 2 H+ (R02565, EC 1.2.1.8). Catalysed by betaine-aldehyde dehydrogenase: Metfor_1666.
- Betaine aldehyde <=> Betaine. Betaine aldehyde + NADP+ + H2O <=> Betaine + NADPH + 2 H+ (R02566, EC 1.2.1.8). Catalysed by betaine-aldehyde dehydrogenase: Metfor_1666.
- D-Glucose 1-phosphate <=> D-Glucose 6-phosphate (R08639, EC 5.4.2.2). Catalysed by phosphomannomutase / phosphoglucomutase: Metfor_2496.
- UDP-N-acetyl-D-mannosamine <=> UDP-N-acetyl-D-mannosaminouronate. UDP-N-acetyl-D-mannosamine + 2 NAD+ + H2O <=> UDP-N-acetyl-D-mannosaminouronate + 2 NADH + 2 H+ (R03317, EC 1.1.1.336). Catalysed by UDP-N-acetyl-D-mannosaminuronic acid dehydrogenase: Metfor_0443, Metfor_1417.
- Hexadecanoic acid <=> Palmitoyl-CoA. ATP + Hexadecanoic acid + CoA <=> AMP + Palmitoyl-CoA + Diphosphate (R01280, EC 6.2.1.3). Catalysed by long-chain-fatty-acid---CoA ligase: Metfor_0228.
- Ubiquinone + NADH + H+ => Ubiquinol + NAD+. Ubiquinone + NADH + H+ + 4 H+ <=> Ubiquinol + NAD+ + 4 H+ (R11945, EC 7.1.1.2). Catalysed by NADH-quinone oxidoreductase subunit A: Metfor_0147; NADH-quinone oxidoreductase subunit H: Metfor_0143; NADH-quinone oxidoreductase subunit I: Metfor_0142; NADH-quinone oxidoreductase subunit K: Metfor_0150.
- D-Ribose 5-phosphate <=> 5-Phospho-alpha-D-ribose 1-diphosphate. ATP + D-Ribose 5-phosphate <=> AMP + 5-Phospho-alpha-D-ribose 1-diphosphate (R01049, EC 2.7.6.1). Catalysed by ribose-phosphate pyrophosphokinase: Metfor_0293.
- D-Ribose 5-phosphate + D-Glyceraldehyde 3-phosphate + L-Glutamine <=> Pyridoxal phosphate. D-Ribose 5-phosphate + D-Glyceraldehyde 3-phosphate + L-Glutamine <=> Pyridoxal phosphate + L-Glutamate + 3 H2O + Orthophosphate (R10089, EC 4.3.3.6). Catalysed by pyridoxal 5'-phosphate synthase pdxS subunit: Metfor_0171, Metfor_2461; pyridoxal 5'-phosphate synthase pdxT subunit: Metfor_0170.
- 2-Oxoadipate <=> Glutaryl-CoA. 2-Oxoadipate + CoA + NAD+ <=> Glutaryl-CoA + CO2 + NADH + H+ (R01933, EC 1.2.1.-). Catalysed by dihydrolipoyl dehydrogenase: Metfor_0331.
- L-Glutamate <=> L-Glutamine. L-Glutamine + H2O <=> L-Glutamate + Ammonia (R00256, EC 3.5.1.2, 6.3.5.5). Catalysed by carbamoyl-phosphate synthase large subunit: Metfor_2111; carbamoyl-phosphate synthase small subunit: Metfor_2110; phosphoribosylformylglycinamidine synthase subunit PurQ / glutaminase: Metfor_2813.
- (4R)-4-Hydroxy-2-oxoglutarate <=> L-erythro-4-Hydroxyglutamate. L-erythro-4-Hydroxyglutamate + 2-Oxoglutarate <=> (4R)-4-Hydroxy-2-oxoglutarate + L-Glutamate (R05052, EC 2.6.1.1). Catalysed by aspartate aminotransferase: Metfor_0112, Metfor_1448.
- Ammonia <=> Hydroxylamine. Ammonia + NAD+ + H2O <=> Hydroxylamine + NADH + H+ (R00143, EC 1.7.99.1). Catalysed by hydroxylamine reductase: Metfor_1244.
- Acetate <=> Acetyl adenylate. ATP + Acetate <=> Diphosphate + Acetyl adenylate (R00316, EC 6.2.1.1). Catalysed by acetyl-CoA synthetase: Metfor_0086, Metfor_1359, Metfor_1360, Metfor_1874.
- Acetyl adenylate <=> Acetyl-CoA. Acetyl adenylate + CoA <=> AMP + Acetyl-CoA (R00236, EC 6.2.1.1). Catalysed by acetyl-CoA synthetase: Metfor_0086, Metfor_1359, Metfor_1360, Metfor_1874.
- alpha-D-Ribose 1,2-cyclic phosphate 5-phosphate <=> D-Ribose 1,5-bisphosphate. alpha-D-Ribose 1,2-cyclic phosphate 5-phosphate + H2O <=> D-Ribose 1,5-bisphosphate (R10205, EC 3.1.4.55). Catalysed by phosphoribosyl 1,2-cyclic phosphate phosphodiesterase: Metfor_2707.
- Pyruvate <=> Acetyl phosphate. Pyruvate + Orthophosphate + Oxygen <=> Acetyl phosphate + Hydrogen peroxide + CO2 (R00207, EC 1.2.3.3). Catalysed by pyruvate oxidase: Metfor_1953.
- Acetyl phosphate <=> Acetate. Acetyl phosphate + H2O <=> Acetate + Orthophosphate (R00317, EC 3.6.1.7). Catalysed by acylphosphatase: Metfor_0986, Metfor_2498.
- L-Cysteate <=> 3-Sulfopyruvate. L-Cysteate + 2-Oxoglutarate <=> 3-Sulfopyruvate + L-Glutamate (R02433, EC 2.6.1.1). Catalysed by aspartate aminotransferase: Metfor_0112, Metfor_1448.
- 3-Sulfinylpyruvate <=> 3-Sulfino-L-alanine. 3-Sulfino-L-alanine + 2-Oxoglutarate <=> 3-Sulfinylpyruvate + L-Glutamate (R02619, EC 2.6.1.1). Catalysed by aspartate aminotransferase: Metfor_0112, Metfor_1448.
- L-Cysteine + [Enzyme]-cysteine <=> [Enzyme]-S-sulfanylcysteine. [Enzyme]-cysteine + L-Cysteine <=> [Enzyme]-S-sulfanylcysteine + L-Alanine (R07460, EC 2.8.1.7). Catalysed by cysteine desulfurase: Metfor_2456.
- Mercaptopyruvate <=> L-Cysteine. L-Cysteine + 2-Oxoglutarate <=> Mercaptopyruvate + Glutamate (R00896, EC 2.6.1.1). Catalysed by aspartate aminotransferase: Metfor_0112, Metfor_1448.
- Phosphoenolpyruvate <=> Enolpyruvoyl-2-diphospho-5'-guanosine. Phosphoenolpyruvate + GTP <=> Enolpyruvoyl-2-diphospho-5'-guanosine + Diphosphate (R12646, EC 2.7.7.105). Catalysed by 2-phospho-L-lactate/phosphoenolpyruvate guanylyltransferase: Metfor_0523.
- Enolpyruvoyl-2-diphospho-5'-guanosine <=> Dehydro coenzyme F420-0. Enolpyruvoyl-2-diphospho-5'-guanosine + 7,8-Didemethyl-8-hydroxy-5-deazariboflavin <=> GMP + Dehydro coenzyme F420-0 (R12648, EC 2.7.8.28). Catalysed by LPPG:FO 2-phospho-L-lactate transferase: Metfor_0245.
- L-Threonine O-3-phosphate <=> D-1-Aminopropan-2-ol O-phosphate. L-Threonine O-3-phosphate <=> D-1-Aminopropan-2-ol O-phosphate + CO2 (R06530, EC 4.1.1.81). Catalysed by threonine-phosphate decarboxylase: Metfor_1764.
- 2-Oxoglutarate <=> Succinyl-CoA. 2-Oxoglutarate + CoA + NAD+ <=> Succinyl-CoA + CO2 + NADH + H+ (R08549, EC 1.2.1.105). Catalysed by dihydrolipoyl dehydrogenase: Metfor_0331.
- D-Glutamate <=> D-Glutamine. D-Glutamine + H2O <=> D-Glutamate + Ammonia (R01579, EC 3.5.1.2). Catalysed by phosphoribosylformylglycinamidine synthase subunit PurQ / glutaminase: Metfor_2813.
- 5'-Methylthioadenosine <=> 5'-S-Methyl-5'-thioinosine. 5'-Methylthioadenosine + H2O <=> 5'-S-Methyl-5'-thioinosine + Ammonia (R09660, EC 3.5.4.31). Catalysed by 5-methylthioadenosine/S-adenosylhomocysteine deaminase: Metfor_2069.
- 5'-S-Methyl-5'-thioinosine <=> S-Methyl-5-thio-D-ribose 1-phosphate. 5'-S-Methyl-5'-thioinosine + Orthophosphate <=> Hypoxanthine + S-Methyl-5-thio-D-ribose 1-phosphate (R09668, EC 2.4.2.44). Catalysed by 5'-methylthioinosine phosphorylase: Metfor_2070.
- Itaconate <=> Itaconyl-CoA. ATP + Itaconate + CoA <=> ADP + Orthophosphate + Itaconyl-CoA (R02404, EC 6.2.1.5). Catalysed by succinyl-CoA synthetase alpha subunit: Metfor_2318; succinyl-CoA synthetase beta subunit: Metfor_2319.
- 6-Deoxy-5-ketofructose 1-phosphate <=> 2-Amino-3,7-dideoxy-D-threo-hept-6-ulosonic acid. L-Aspartate 4-semialdehyde + 6-Deoxy-5-ketofructose 1-phosphate <=> 2-Amino-3,7-dideoxy-D-threo-hept-6-ulosonic acid + Hydroxypyruvaldehyde phosphate (R08568, EC 2.2.1.10). Catalysed by fructose-bisphosphate aldolase / 2-amino-3,7-dideoxy-D-threo-hept-6-ulosonate synthase: Metfor_1589, Metfor_1590.
- 2-Amino-3,7-dideoxy-D-threo-hept-6-ulosonic acid <=> 3-Dehydroquinate. 2-Amino-3,7-dideoxy-D-threo-hept-6-ulosonic acid + H2O + NAD+ <=> 3-Dehydroquinate + Ammonia + NADH + H+ (R08569, EC 1.4.1.24). Catalysed by 3-dehydroquinate synthase II: Metfor_1591.
- Guanosine 3'-diphosphate 5'-triphosphate <=> Guanosine 3',5'-bis(diphosphate). Guanosine 3'-diphosphate 5'-triphosphate + H2O <=> Guanosine 3',5'-bis(diphosphate) + Orthophosphate (R03409, EC 3.6.1.11, 3.6.1.40). Catalysed by exopolyphosphatase / guanosine-5'-triphosphate,3'-diphosphate pyrophosphatase: Metfor_1679.
- GTP <=> 3',5'-Cyclic GMP. GTP <=> 3',5'-Cyclic GMP + Diphosphate (R00434, EC 4.6.1.1). Catalysed by adenylate cyclase, class 2: Metfor_1530.
- GMP <=> Guanosine. ATP + Guanosine <=> ADP + GMP (R01228, EC 2.7.1.73). Catalysed by nucleoside kinase: Metfor_2415.
- Xanthosine 5'-phosphate <=> Xanthosine. Xanthosine 5'-phosphate + H2O <=> Xanthosine + Orthophosphate (R02719, EC 3.1.3.5). Catalysed by 5'/3'-nucleotidase: Metfor_1878.
- dGTP <=> dGMP. dGTP + H2O <=> dGMP + Diphosphate (R01855, EC 3.6.1.-). Catalysed by XTP/dITP diphosphohydrolase: Metfor_2874.
- dGTP <=> Deoxyguanosine. dGTP + H2O <=> Deoxyguanosine + Triphosphate (R01856, EC 3.1.5.1). Catalysed by dGTPase: Metfor_0978.
- Deoxyguanosine <=> dGMP. dGMP + H2O <=> Deoxyguanosine + Orthophosphate (R01968, EC 3.1.3.5). Catalysed by 5'/3'-nucleotidase: Metfor_1878.
- GTP <=> 7,8-Dihydroneopterin 2',3'-cyclic phosphate. GTP + H2O <=> 7,8-Dihydroneopterin 2',3'-cyclic phosphate + Formate + Diphosphate (R10348, EC 3.5.4.39). Catalysed by GTP cyclohydrolase IV: Metfor_2712.
- GTP <=> dGTP. GTP + Formate <=> dGTP + CO2 + H2O (R11633, EC 1.1.98.6). Catalysed by ribonucleoside-triphosphate reductase (formate): Metfor_1187.
- Folinic acid <=> 5,10-Methenyltetrahydrofolate. ATP + Folinic acid + H+ <=> ADP + Orthophosphate + 5,10-Methenyltetrahydrofolate (R02301, EC 6.3.3.2). Catalysed by 5-formyltetrahydrofolate cyclo-ligase: Metfor_1972.
- Tetrahydrofolate <=> 5,10-Methenyltetrahydrofolate. 5'-Phosphoribosylglycinamide + 5,10-Methenyltetrahydrofolate + H2O <=> 5'-Phosphoribosyl-N-formylglycinamide + Tetrahydrofolate (R04326, EC 2.1.2.2). Catalysed by phosphoribosylglycinamide formyltransferase 1: Metfor_1085.
- L-Methionine <=> Methanethiol. O-Acetyl-L-homoserine + Methanethiol <=> L-Methionine + Acetate (R00651, EC 2.5.1.49). Catalysed by O-acetylhomoserine (thiol)-lyase: Metfor_2474.
- AMP <=> Adenine. AMP + Diphosphate <=> Adenine + 5-Phospho-alpha-D-ribose 1-diphosphate (R00190, EC 2.4.2.7). Catalysed by adenine phosphoribosyltransferase: Metfor_0586.
- ATP <=> 3',5'-Cyclic AMP. ATP <=> 3',5'-Cyclic AMP + Diphosphate (R00089, EC 4.6.1.1). Catalysed by adenylate cyclase, class 2: Metfor_1530.
- dADP <=> dAMP. ATP + dAMP <=> ADP + dADP (R01547, EC 2.7.4.3). Catalysed by adenylate kinase: Metfor_2631; adenylate kinase: Metfor_0705.
- dAMP <=> Deoxyadenosine. dAMP + H2O <=> Deoxyadenosine + Orthophosphate (R02088, EC 3.1.3.5). Catalysed by 5'/3'-nucleotidase: Metfor_1878.
- ATP <=> dATP. ATP + Formate <=> dATP + CO2 + H2O (R11634, EC 1.1.98.6). Catalysed by ribonucleoside-triphosphate reductase (formate): Metfor_1187.
- 1-(5'-Phosphoribosyl)-5-amino-4-imidazolecarboxamide <=> 5-Amino-4-imidazolecarboxyamide. 1-(5'-Phosphoribosyl)-5-amino-4-imidazolecarboxamide + Diphosphate <=> 5-Amino-4-imidazolecarboxyamide + 5-Phospho-alpha-D-ribose 1-diphosphate (R04378, EC 2.4.2.7). Catalysed by adenine phosphoribosyltransferase: Metfor_0586.
- IMP <=> Inosine. ATP + Inosine <=> ADP + IMP (R01131, EC 2.7.1.73). Catalysed by nucleoside kinase: Metfor_2415.
- Hypoxanthine <=> Adenine. Adenine + H2O <=> Hypoxanthine + Ammonia (R01244, EC 3.5.4.2). Catalysed by adenine deaminase: Metfor_1637.
- 2-Oxobutanoate <=> Propanoyl-CoA. 2 Oxidized ferredoxin + 2-Oxobutanoate + CoA <=> 2 Reduced ferredoxin + Propanoyl-CoA + CO2 + 2 H+ (R01199, EC 1.2.7.1). Catalysed by pyruvate ferredoxin oxidoreductase alpha subunit: Metfor_2540, Metfor_2909; pyruvate ferredoxin oxidoreductase beta subunit: Metfor_2541, Metfor_2908; pyruvate ferredoxin oxidoreductase delta subunit: Metfor_2539, Metfor_2911; pyruvate ferredoxin oxidoreductase gamma subunit: Metfor_2538, Metfor_2910.
- D-Fructose 1-phosphate <=> Glycerone phosphate. D-Fructose 1-phosphate <=> Glycerone phosphate + D-Glyceraldehyde (R02568, EC 4.1.2.13). Catalysed by fructose-bisphosphate aldolase, class II: Metfor_1617; fructose-bisphosphate aldolase / 2-amino-3,7-dideoxy-D-threo-hept-6-ulosonate synthase: Metfor_1589, Metfor_1590.
- CMP <=> Cytidine. CMP + H2O <=> Cytidine + Orthophosphate (R00511, EC 3.1.3.5). Catalysed by 5'/3'-nucleotidase: Metfor_1878.
- CMP <=> Cytidine. ATP + Cytidine <=> ADP + CMP (R00513, EC 2.7.1.213). Catalysed by nucleoside kinase: Metfor_2415.
- CDP <=> CMP. ATP + CMP <=> ADP + CDP (R00512, EC 2.7.4.25). Catalysed by CMP/dCMP kinase: Metfor_2629.
- dCTP <=> dUTP. dCTP + H2O <=> dUTP + Ammonia (R02325, EC 3.5.4.13). Catalysed by dCTP deaminase: Metfor_2662.
- dUDP <=> dUMP. ATP + dUMP <=> ADP + dUDP (R02098, EC 2.7.4.9). Catalysed by dTMP kinase: Metfor_1274.
- dUMP <=> dCMP. dCMP + H2O <=> dUMP + Ammonia (R01663, EC 3.5.4.12). Catalysed by dCMP deaminase: Metfor_2574.
- dUTP <=> UTP. UTP + Formate <=> dUTP + CO2 + H2O (R11635, EC 1.1.98.6). Catalysed by ribonucleoside-triphosphate reductase (formate): Metfor_1187.
- CTP <=> dCTP. CTP + Formate <=> dCTP + CO2 + H2O (R11636, EC 1.1.98.6). Catalysed by ribonucleoside-triphosphate reductase (formate): Metfor_1187.
- L-Lysine <=> (3S)-3,6-Diaminohexanoate (R00461, EC 5.4.3.2). Catalysed by lysine 2,3-aminomutase: Metfor_0717.
- L-Serine <=> 5,10-Methylenetetrahydromethanopterin. L-Serine + 5,6,7,8-Tetrahydromethanopterin <=> 5,10-Methylenetetrahydromethanopterin + Glycine + H2O (R09099, EC 2.1.2.1). Catalysed by glycine hydroxymethyltransferase: Metfor_0530.
- Protoporphyrin <=> Magnesium protoporphyrin. ATP + Protoporphyrin + Magnesium cation + H2O <=> ADP + Orthophosphate + Magnesium protoporphyrin + 2 H+ (R03877, EC 6.6.1.1). Catalysed by magnesium chelatase subunit D: Metfor_0846.
- alpha-D-Ribose 1-phosphate <=> D-Ribose 5-phosphate (R01057, EC 5.4.2.2). Catalysed by phosphomannomutase / phosphoglucomutase: Metfor_2496.
- UMP <=> Uridine. UMP + H2O <=> Uridine + Orthophosphate (R00963, EC 3.1.3.5). Catalysed by 5'/3'-nucleotidase: Metfor_1878.
- Riboflavin <=> FMN. CTP + Riboflavin <=> CDP + FMN (R08574, EC 2.7.1.161). Catalysed by riboflavin kinase, archaea type: Metfor_0021.
- Thiamin diphosphate <=> Thiamin triphosphate. Thiamin diphosphate + ADP <=> Thiamin triphosphate + AMP (R11319, EC 2.7.4.3). Catalysed by adenylate kinase: Metfor_2631.
- Inositol 1-phosphate <=> myo-Inositol. Inositol 1-phosphate + H2O <=> myo-Inositol + Orthophosphate (R01185, EC 3.1.3.25). Catalysed by myo-inositol-1(or 4)-monophosphatase: Metfor_1504.
- Menaquinone <=> Menaquinol. Menaquinone + H+ + NADH <=> Menaquinol + NAD+ (R02964, EC 1.6.5.2). Catalysed by NAD(P)H dehydrogenase (quinone): Metfor_0360.
- L-Aspartate 4-semialdehyde <=> L-Homocysteine. Hydrogen sulfide + L-Aspartate 4-semialdehyde + 2 Reduced ferredoxin + 2 H+ <=> L-Homocysteine + H2O + 2 Oxidized ferredoxin (R12505, EC 2.8.1.16). Catalysed by L-aspartate semialdehyde sulfurtransferase: Metfor_2035; L-aspartate semialdehyde sulfurtransferase ferredoxin: Metfor_2034.
- Adenosyl cobyrinate hexaamide <=> Adenosyl cobinamide. Adenosyl cobyrinate hexaamide + (R)-1-Aminopropan-2-ol <=> Adenosyl cobinamide + H2O (R05226, EC 3.5.1.90). Catalysed by adenosylcobinamide hydrolase: Metfor_0011, Metfor_0922.
- Phenylacetyl-CoA <=> Phenylacetic acid. Phenylacetyl-CoA + H2O <=> Phenylacetic acid + CoA (R09840, EC 3.1.2.-). Catalysed by acyl-CoA thioesterase: Metfor_1708.
- Formylanthranilate <=> Anthranilate. Formylanthranilate + H2O <=> Formate + Anthranilate (R00988, EC 3.5.1.9). Catalysed by arylformamidase: Metfor_2856.
- Nicotinate D-ribonucleotide <=> Nicotinate. Nicotinate D-ribonucleotide + Diphosphate + ADP + Orthophosphate <=> Nicotinate + 5-Phospho-alpha-D-ribose 1-diphosphate + ATP + H2O + H+ (R01724, EC 6.3.4.21). Catalysed by nicotinate phosphoribosyltransferase: Metfor_2567.
- Nicotinate D-ribonucleotide <=> Deamino-NAD+. Deamino-NAD+ + H2O <=> AMP + Nicotinate D-ribonucleotide (R03004, EC 3.6.1.22). Catalysed by NAD+ diphosphatase: Metfor_2261.
- Nicotinate D-ribonucleotide <=> Nicotinate D-ribonucleoside. Nicotinate D-ribonucleotide + H2O <=> Nicotinate D-ribonucleoside + Orthophosphate (R03346, EC 3.1.3.5). Catalysed by 5'/3'-nucleotidase: Metfor_1878.
- NAD+ <=> NADP+. ATP + NAD+ <=> ADP + NADP+ (R00104, EC 2.7.1.23). Catalysed by NAD+ kinase: Metfor_1503.
- NAD+ <=> NADP+. NADPH + NAD+ + H+ <=> NADP+ + NADH + H+ (R13176, EC 7.1.1.1). Catalysed by proton-translocating NAD(P)+ transhydrogenase subunit alpha: Metfor_1672, Metfor_1673; proton-translocating NAD(P)+ transhydrogenase subunit beta: Metfor_1674.
- dCDP <=> dCMP. ATP + dCMP <=> ADP + dCDP (R01665, EC 2.7.4.25). Catalysed by CMP/dCMP kinase: Metfor_2629.
- GDP-mannose <=> GDP-L-gulose (R07672, EC 5.1.3.18). Catalysed by GDP-D-mannose 3', 5'-epimerase: Metfor_0428.
- GDP-L-gulose <=> GDP-L-galactose (R07673, EC 5.1.3.-). Catalysed by GDP-D-mannose 3', 5'-epimerase: Metfor_0428.
- L-Alanine <=> Pyruvate. L-Alanine + NAD+ + H2O <=> Pyruvate + Ammonia + NADH + H+ (R00396, EC 1.4.1.1). Catalysed by alanine dehydrogenase: Metfor_2122.
- Formylmethanofuran <=> Formate. Formylmethanofuran + H2O <=> Formate + Methanofuran (R08060, EC 1.2.7.12). Catalysed by formylmethanofuran dehydrogenase subunit A: Metfor_0636, Metfor_0656, Metfor_0685; formylmethanofuran dehydrogenase subunit B: Metfor_0635, Metfor_0657, Metfor_0684; formylmethanofuran dehydrogenase subunit C: Metfor_0637, Metfor_0655, Metfor_0686; formylmethanofuran dehydrogenase subunit D: Metfor_0634, Metfor_0658, Metfor_0683; 4Fe-4S ferredoxin: Metfor_2600; 4Fe-4S ferredoxin: Metfor_0633, Metfor_0659, Metfor_0682, Metfor_2599; formylmethanofuran dehydrogenase subunit E: Metfor_0645, Metfor_0930.
- Formate <=> CO2. Formate + Coenzyme F420 <=> CO2 + Reduced coenzyme F420 (R10797, EC 1.17.98.3). Catalysed by formate dehydrogenase (coenzyme F420) beta subunit: Metfor_0648, Metfor_0651, Metfor_0678; formate dehydrogenase (coenzyme F420) alpha subunit: Metfor_0647, Metfor_0650, Metfor_0677.
- Links Coenzyme M + 5-Methyl-H4SPT and 2-(Methylthio)ethanesulfonate + Tetrahydrosarcinapterin. 5-Methyl-H4SPT + Coenzyme M + 2 Sodium cation(side 1) <=> Tetrahydrosarcinapterin + 2-(Methylthio)ethanesulfonate + 2 Sodium cation(side 2) (R12291, EC 7.2.1.4). Catalysed by tetrahydromethanopterin S-methyltransferase subunit A: Metfor_2618, Metfor_2620; tetrahydromethanopterin S-methyltransferase subunit B: Metfor_2617; tetrahydromethanopterin S-methyltransferase subunit C: Metfor_2616; tetrahydromethanopterin S-methyltransferase subunit D: Metfor_2615; tetrahydromethanopterin S-methyltransferase subunit E: Metfor_2614; tetrahydromethanopterin S-methyltransferase subunit F: Metfor_2619; tetrahydromethanopterin S-methyltransferase subunit H: Metfor_2621.
- Indole <=> L-Tryptophan. L-Serine + Indole <=> L-Tryptophan + H2O (R00674, EC 4.2.1.20). Catalysed by tryptophan synthase alpha chain: Metfor_2892; tryptophan synthase beta chain: Metfor_2891; tryptophan synthase beta chain: Metfor_0089.
- Thymidine <=> dTMP. dTMP + H2O <=> Thymidine + Orthophosphate (R01569, EC 3.1.3.5). Catalysed by 5'/3'-nucleotidase: Metfor_1878.
- Biotin <=> Biotinyl-5'-AMP. ATP + Biotin <=> Diphosphate + Biotinyl-5'-AMP (R01074, EC 6.3.4.15). Catalysed by BirA family transcriptional regulator, biotin operon repressor / biotin---[acetyl-CoA-carboxylase] ligase: Metfor_1323.
- Biotinyl-5'-AMP <=> Holo-[carboxylase]. Biotinyl-5'-AMP + Apo-[carboxylase] <=> AMP + Holo-[carboxylase] (R05145, EC 6.3.4.15). Catalysed by BirA family transcriptional regulator, biotin operon repressor / biotin---[acetyl-CoA-carboxylase] ligase: Metfor_1323.
- HCO3- <=> CO2. HCO3- + H+ <=> CO2 + H2O (R10092, EC 4.2.1.1). Catalysed by carbonic anhydrase: Metfor_1895; carbonic anhydrase: Metfor_1138.
- S-Adenosyl-L-homocysteine <=> S-Inosyl-L-homocysteine. S-Adenosyl-L-homocysteine + H2O <=> S-Inosyl-L-homocysteine + Ammonia (R00193, EC 3.5.4.28). Catalysed by 5-methylthioadenosine/S-adenosylhomocysteine deaminase: Metfor_2069.
- 4a-Hydroxytetrahydrobiopterin <=> Dihydrobiopterin. 4a-Hydroxytetrahydrobiopterin <=> Dihydrobiopterin + H2O (R04734, EC 4.2.1.96). Catalysed by 4a-hydroxytetrahydrobiopterin dehydratase: Metfor_0277.
- Reduced FMN <=> Prenylated FMNH2. Dimethylallyl phosphate + Reduced FMN <=> Prenylated FMNH2 + Orthophosphate (R11225, EC 2.5.1.129). Catalysed by flavin prenyltransferase: Metfor_0249.
- 5,6,7,8-Tetrahydromethanopterin + Formaldehyde <=> 5,10-Methylenetetrahydromethanopterin. 5,6,7,8-Tetrahydromethanopterin + Formaldehyde <=> 5,10-Methylenetetrahydromethanopterin + H2O (R08058, EC 4.2.1.147). Catalysed by bifunctional enzyme Fae/Hps: Metfor_2057.
- Propanoate <=> Propanoyl-CoA. ATP + Propanoate + CoA <=> AMP + Diphosphate + Propanoyl-CoA (R00925, EC 6.2.1.1). Catalysed by acetyl-CoA synthetase: Metfor_0086, Metfor_1359, Metfor_1360, Metfor_1874.
- myo-Inositol 4-phosphate <=> myo-Inositol. myo-Inositol 4-phosphate + H2O <=> myo-Inositol + Orthophosphate (R01186, EC 3.1.3.25). Catalysed by myo-inositol-1(or 4)-monophosphatase: Metfor_1504.
- Agmatine <=> N-Carbamoylputrescine. Agmatine + H2O <=> N-Carbamoylputrescine + Ammonia (R01416, EC 3.5.3.12). Catalysed by agmatine deiminase: Metfor_2200.
- 5-Hydroxy-N-formylkynurenine <=> 5-Hydroxykynurenine. 5-Hydroxy-N-formylkynurenine + H2O <=> 5-Hydroxykynurenine + Formate (R04911, EC 3.5.1.9). Catalysed by arylformamidase: Metfor_2856.
- Cardiolipin <=> Phosphatidylglycerol. 2 Phosphatidylglycerol <=> Cardiolipin + Glycerol (R07390, EC 2.7.8.-). Catalysed by cardiolipin synthase A/B: Metfor_2693.
- D-Glucose 6-phosphate <=> D-Fructose 6-phosphate (R00771, EC 5.3.1.9). Catalysed by glucose-6-phosphate isomerase, archaeal: Metfor_0334.
- L-Fuculose 1-phosphate <=> Glycerone phosphate. L-Fuculose 1-phosphate <=> Glycerone phosphate + (S)-Lactaldehyde (R02262, EC 4.1.2.17). Catalysed by L-fuculose-phosphate aldolase: Metfor_1334.
- (R)-Malate <=> Pyruvate. (R)-Malate + NAD+ <=> Pyruvate + CO2 + NADH + H+ (R00215, EC 1.1.1.83). Catalysed by tartrate dehydrogenase/decarboxylase / D-malate dehydrogenase: Metfor_0776.
- L-Asparagine <=> L-Aspartate. ATP + L-Aspartate + L-Glutamine + H2O <=> AMP + Diphosphate + L-Asparagine + L-Glutamate (R00578, EC 6.3.5.4). Catalysed by asparagine synthase (glutamine-hydrolysing): Metfor_0202, Metfor_2133.
- ITP <=> IMP. ITP + H2O <=> IMP + Diphosphate (R00720, EC 3.6.1.66). Catalysed by XTP/dITP diphosphohydrolase: Metfor_2874.
- ITP <=> IDP. ATP + IDP <=> ADP + ITP (R00722, EC 2.7.4.6). Catalysed by nucleoside-diphosphate kinase: Metfor_2524.
- Dolichyl phosphate D-mannose <=> GDP-mannose + Dolichyl phosphate. GDP-mannose + Dolichyl phosphate <=> GDP + Dolichyl phosphate D-mannose (R01009, EC 2.4.1.83). Catalysed by dolichol-phosphate mannosyltransferase: Metfor_0190.
- ADP-ribose <=> D-Ribose 5-phosphate. ADP-ribose + H2O <=> AMP + D-Ribose 5-phosphate (R01054, EC 3.6.1.13, 3.6.1.-). Catalysed by ADP-ribose diphosphatase: Metfor_0429, Metfor_2838.
- O-Acetyl-L-homoserine <=> L-Homocysteine. O-Acetyl-L-homoserine + Hydrogen sulfide <=> L-Homocysteine + Acetate (R01287, EC 2.5.1.49). Catalysed by O-acetylhomoserine (thiol)-lyase: Metfor_2474.
- Deoxycytidine <=> dCMP. dCMP + H2O <=> Deoxycytidine + Orthophosphate (R01664, EC 3.1.3.5). Catalysed by 5'/3'-nucleotidase: Metfor_1878.
- (R)-S-Lactoylglutathione <=> (R)-Lactate. (R)-S-Lactoylglutathione + H2O <=> Glutathione + (R)-Lactate (R01736, EC 3.1.2.6). Catalysed by hydroxyacylglutathione hydrolase: Metfor_0132, Metfor_1463.
- O-Acetyl-L-homoserine <=> L-Homoserine. Acetyl-CoA + L-Homoserine <=> CoA + O-Acetyl-L-homoserine (R01776, EC 2.3.1.31). Catalysed by homoserine O-acetyltransferase/O-succinyltransferase: Metfor_2475.
- O-Acetyl-L-homoserine <=> L-Homocysteine. O-Acetyl-L-homoserine + Thiosulfate + Thioredoxin + H+ <=> L-Homocysteine + Sulfite + Thioredoxin disulfide + Acetate (R02026). Catalysed by O-acetylhomoserine (thiol)-lyase: Metfor_2474.
- Nicotinamide-beta-riboside <=> Nicotinamide D-ribonucleotide. Nicotinamide D-ribonucleotide + H2O <=> Nicotinamide-beta-riboside + Orthophosphate (R02323, EC 3.1.3.5). Catalysed by 5'/3'-nucleotidase: Metfor_1878.
- Nicotinamide D-ribonucleotide <=> NAD+. NAD+ + H2O <=> AMP + Nicotinamide D-ribonucleotide (R00103, EC 3.6.1.22). Catalysed by NAD+ diphosphatase: Metfor_2261.
- Nicotinamide D-ribonucleotide <=> NAD+. ATP + Nicotinamide D-ribonucleotide <=> Diphosphate + NAD+ (R00137, EC 2.7.7.1). Catalysed by nicotinamide-nucleotide adenylyltransferase: Metfor_1289.
- Deoxyuridine <=> dUMP. dUMP + H2O <=> Deoxyuridine + Orthophosphate (R02102, EC 3.1.3.5). Catalysed by 5'/3'-nucleotidase: Metfor_1878.
- beta-D-Fructose 6-phosphate <=> alpha-D-Glucose 6-phosphate. alpha-D-Glucose 6-phosphate <=> beta-D-Fructose 6-phosphate (R02740, EC 5.3.1.9). Catalysed by glucose-6-phosphate isomerase, archaeal: Metfor_0334.
- XTP <=> Xanthosine 5'-phosphate. XTP + H2O <=> Xanthosine 5'-phosphate + Diphosphate (R02720, EC 3.6.1.66). Catalysed by XTP/dITP diphosphohydrolase: Metfor_2874.
- Reduced coenzyme F420 <=> Coenzyme F420. Coenzyme F420 + Hydrogen <=> Reduced coenzyme F420 (R03025, EC 1.12.98.1). Catalysed by coenzyme F420 hydrogenase subunit alpha: Metfor_2713; coenzyme F420 hydrogenase subunit beta: Metfor_1221, Metfor_2716; coenzyme F420 hydrogenase subunit delta: Metfor_0856, Metfor_2714; coenzyme F420 hydrogenase subunit gamma: Metfor_2715.
- 2-Carboxy-2,5-dihydro-5-oxofuran-2-acetate <=> 2-Oxo-2,3-dihydrofuran-5-acetate. 2-Carboxy-2,5-dihydro-5-oxofuran-2-acetate <=> 2-Oxo-2,3-dihydrofuran-5-acetate + CO2 (R03470, EC 4.1.1.44). Catalysed by 4-carboxymuconolactone decarboxylase: Metfor_0395.
- 3'-AMP <=> Adenosine. 3'-AMP + H2O <=> Adenosine + Orthophosphate (R01562, EC 3.1.3.6). Catalysed by 5'/3'-nucleotidase: Metfor_1878.
- 3'-UMP <=> Uridine. 3'-UMP + H2O <=> Uridine + Orthophosphate (R01877, EC 3.1.3.6). Catalysed by 5'/3'-nucleotidase: Metfor_1878.
- Carbamate <=> Carbamoyl phosphate. ATP + Carbamate <=> ADP + Carbamoyl phosphate (R01395, EC 6.3.5.5). Catalysed by carbamoyl-phosphate synthase large subunit: Metfor_2111; carbamoyl-phosphate synthase small subunit: Metfor_2110.
- L-Selenocysteine <=> L-Alanine + Hydrogen selenide. L-Selenocysteine + Reduced acceptor <=> Hydrogen selenide + L-Alanine + Acceptor (R03599, EC 4.4.1.16). Catalysed by cysteine desulfurase / selenocysteine lyase: Metfor_0958.
- Phylloquinone <=> Phylloquinol. Phylloquinone + NADH + H+ <=> Phylloquinol + NAD+ (R03816, EC 1.6.5.2). Catalysed by NAD(P)H dehydrogenase (quinone): Metfor_0360.
- Glutaminyl-tRNA <=> L-Glutamyl-tRNA(Gln). Glutaminyl-tRNA + L-Glutamate + Orthophosphate + ADP <=> L-Glutamyl-tRNA(Gln) + L-Glutamine + ATP + H2O (R03905, EC 6.3.5.7). Catalysed by glutamyl-tRNA(Gln) amidotransferase subunit E: Metfor_2410.
- 3'-CMP <=> Cytidine. 3'-CMP + H2O <=> Cytidine + Orthophosphate (R02370, EC 3.1.3.6). Catalysed by 5'/3'-nucleotidase: Metfor_1878.
- Selenohomocysteine <=> L-Selenomethionine. Selenohomocysteine + 5-Methyltetrahydropteroyltri-L-glutamate <=> L-Selenomethionine + Tetrahydropteroyltri-L-glutamate (R09365, EC 2.1.1.14). Catalysed by 5-methyltetrahydropteroyltriglutamate--homocysteine methyltransferase: Metfor_0231.
- L-Selenomethionine <=> Selenomethionyl-tRNA(Met). ATP + L-Selenomethionine + tRNA(Met) <=> AMP + Diphosphate + Selenomethionyl-tRNA(Met) (R04773, EC 6.1.1.10). Catalysed by methionyl-tRNA synthetase: Metfor_1266.
- Guanosine 3'-phosphate <=> Guanosine. Guanosine 3'-phosphate + H2O <=> Guanosine + Orthophosphate (R02148, EC 3.1.3.6). Catalysed by 5'/3'-nucleotidase: Metfor_1878.
- Cobalt-precorrin 3 <=> Cobalt-precorrin 4. Cobalt-precorrin 3 + S-Adenosyl-L-methionine <=> Cobalt-precorrin 4 + S-Adenosyl-L-homocysteine (R05809, EC 2.1.1.131). Catalysed by precorrin-3B C17-methyltransferase / cobalt-factor III methyltransferase: Metfor_1475.
- (R,R)-Tartaric acid <=> 2-Hydroxy-3-oxosuccinate. (R,R)-Tartaric acid + NAD+ <=> 2-Hydroxy-3-oxosuccinate + NADH + H+ (R06180, EC 1.1.1.93). Catalysed by tartrate dehydrogenase/decarboxylase / D-malate dehydrogenase: Metfor_0776.
- (S)-2-Aminobutanoate <=> 2-Oxobutanoate. (S)-2-Aminobutanoate + 2-Oxoglutarate <=> 2-Oxobutanoate + L-Glutamate (R10991, EC 2.6.1.42). Catalysed by branched-chain amino acid aminotransferase: Metfor_1744.

Other genes on the map
- Metfor_0215: methyl coenzyme M reductase system, component A2 [K00400]
- Metfor_2766: methyl coenzyme M reductase system, component A2 [K00400]
- Metfor_0264: hypothetical protein [K02107]
- Metfor_0309: hypothetical protein [K02107]
- Metfor_0255: archaeal/vacuolar-type H+-ATPase subunit E [K02121]
- Metfor_0312: archaeal/vacuolar-type H+-ATPase subunit E [K02121]
- Metfor_0257: archaeal/vacuolar-type H+-ATPase subunit F [K02122]
- Metfor_0314: archaeal/vacuolar-type H+-ATPase subunit F [K02122]
- Metfor_0263: archaeal/vacuolar-type H+-ATPase subunit I [K02123]
- Metfor_0310: archaeal/vacuolar-type H+-ATPase subunit I [K02123]
- Metfor_2607: methyl-coenzyme M reductase I operon protein [K03421]
- Metfor_0872: methyl-coenzyme M reductase operon protein [K03422]
- Metfor_2606: methyl-coenzyme M reductase operon protein [K03422]
- Metfor_0076: D-alanyl-D-alanine carboxypeptidase, serine-type, PBP4 family [K07259; EC 3.4.16.4, 3.4.21.-]
- Metfor_0869: TIGR00300 family protein [K28013; EC 4.3.1.12]
- Metfor_1762: TIGR00300 family protein [K28013; EC 4.3.1.12]

Modules complete in this genome
- Lysine biosynthesis, DAP aminotransferase pathway, aspartate => lysine (M00527)
- Valine/isoleucine biosynthesis, pyruvate => valine / 2-oxobutanoate => isoleucine (M00019)
- Cysteine biosynthesis, serine => cysteine (M00021)
- Tryptophan biosynthesis, chorismate => tryptophan (M00023)
- Methanogenesis, acetate => methane (M00357)
- C10-C20 isoprenoid biosynthesis, bacteria (M00364)
- C10-C20 isoprenoid biosynthesis, archaea (M00365)
- Ornithine biosynthesis, glutamate => ornithine (M00028)
- Adenine ribonucleotide biosynthesis, IMP => ADP,ATP (M00049)
- De novo pyrimidine biosynthesis, glutamine (+ PRPP) => UMP (M00051)
- Pyrimidine ribonucleotide biosynthesis, UMP => UDP/UTP,CDP/CTP (M00052)
- beta-Oxidation, acyl-CoA synthesis (M00086)
- PRPP biosynthesis, ribose-5P => PRPP (M00005)
- F420 biosynthesis, archaea (M00378)
- Isoleucine biosynthesis, pyruvate => 2-oxobutanoate (M00535)
- Incomplete reductive citrate cycle, acetyl-CoA => oxoglutarate (M00620)
- Acetyl-CoA pathway, CO2 => acetyl-CoA (M00422)
- 2-Oxocarboxylic acid chain extension, 2-oxoglutarate => 2-oxoadipate => 2-oxopimelate => 2-oxosuberate (M00608)
- Methanogenesis, CO2 => methane (M00567)
- V/A-type ATPase, prokaryotes (M00159)
- Pentose phosphate pathway, archaea, fructose-6P => ribose-5P (M00580)
- Leucine biosynthesis, 2-oxoisovalerate => 2-oxoisocaproate (M00432)
- CAM (Crassulacean acid metabolism), dark (M00168)
- Pyruvate oxidation, pyruvate => acetyl-CoA (M00307)
- C5 isoprenoid biosynthesis, mevalonate pathway, archaea (M00849)
- Arginine biosynthesis, ornithine => arginine (M00844)
- Molybdenum cofactor biosynthesis, GTP => molybdenum cofactor (M00880)
- Pentose bisphosphate pathway (nucleoside degradation), archaea, nucleoside/NMP => 3-PGA/glycerone phosphate (M00968)
- UDP-GlcNAc biosynthesis, prokaryotes, Fru-6P => UDP-GlcNAc (M00909)
- Pyridoxal phosphate biosynthesis, R5P + glyceraldehyde-3P + glutamine => pyridoxal-P (M00916)
- UDP-GalNAcA biosynthesis, UDP-GlcNAc => UDP-GalNAcA (M01036)
- CMP-Leg5Ac7Ac biosynthesis, UDP-BacNAc4NAc => CMP-Leg5Ac7Ac (M01011)
- GDP-Man biosynthesis, Fru-6P => GDP-Man (M01000)

Related pathways
- Glycolysis / Gluconeogenesis; Citrate cycle (TCA cycle); Pentose phosphate pathway; Pentose and glucuronate interconversions; Fructose and mannose metabolism; Galactose metabolism; Ascorbate and aldarate metabolism; Fatty acid biosynthesis; Fatty acid degradation; Ubiquinone and other terpenoid-quinone biosynthesis; Oxidative phosphorylation; Arginine biosynthesis; Purine metabolism; Pyrimidine metabolism; Alanine, aspartate and glutamate metabolism; Glycine, serine and threonine metabolism; Monobactam biosynthesis; Cysteine and methionine metabolism; Valine, leucine and isoleucine degradation; Valine, leucine and isoleucine biosynthesis; Lysine biosynthesis; Lysine degradation; Arginine and proline metabolism; Histidine metabolism; Tyrosine metabolism; Phenylalanine metabolism; Benzoate degradation; Tryptophan metabolism; Phenylalanine, tyrosine and tryptophan biosynthesis; Novobiocin biosynthesis; beta-Alanine metabolism; Selenocompound metabolism; D-Amino acid metabolism; Starch and sucrose metabolism; Amino sugar and nucleotide sugar metabolism; Streptomycin biosynthesis; Polyketide sugar unit biosynthesis; Exopolysaccharide biosynthesis; Inositol phosphate metabolism; Glycerophospholipid metabolism; Pyruvate metabolism; Aminobenzoate degradation; Glyoxylate and dicarboxylate metabolism; Propanoate metabolism; Butanoate metabolism; C5-Branched dibasic acid metabolism; One carbon pool by folate; Methane metabolism; Carbon fixation by Calvin cycle; Other carbon fixation pathways; Thiamine metabolism; Riboflavin metabolism; Vitamin B6 metabolism; Nicotinate and nicotinamide metabolism; Pantothenate and CoA biosynthesis; Biotin metabolism; Lipoic acid metabolism; Folate biosynthesis; Porphyrin metabolism; Terpenoid backbone biosynthesis; Nitrogen metabolism; Sulfur metabolism
